Pathway: C5-Branched dibasic acid metabolism - Agaricus bisporus var. bisporus H97
KEGG pathway abv00660
Organism: Agaricus bisporus var. bisporus H97 (Eukaryotes > Fungi > Basidiomycetes > Agaricomycetes)
The steps and any description are KEGG's general ones. This genome's genes are matched to them by orthology.
Class: Metabolism > Carbohydrate metabolism

## Reactions
* D-erythro-3-Methylmalate <=> 2-Oxobutanoate. 2-Oxobutanoate + CO2 + NADH + H+ <=> D-erythro-3-Methylmalate + NAD+ (R00994, EC 1.1.1.85). Catalysed by 3-isopropylmalate dehydrogenase: AGABI2DRAFT_195821 (AGABI2DRAFT195821).
* Pyruvate => (S)-2-Acetolactate. (S)-2-Acetolactate + CO2 <=> 2 Pyruvate (R00226, EC 2.2.1.6). Catalysed by acetolactate synthase I/II/III large subunit: AGABI2DRAFT_210833 (AGABI2DRAFT210833).
